Terpenoid backbone biosynthesis in Bacteroides fragilis HMW 610
Subsystem of AGORA2 Bacteroides fragilis HMW 610, a genome-scale metabolic model of Bacteroides fragilis HMW 610, version 2.01. It holds 14 reactions and 15 genes.

reaction | equation | compartment | EC | gene rule | PMID
DXPS: 1-deoxy-D-xylulose 5-phosphate synthase | Glyceraldehyde 3-phosphate + proton + Pyruvate => Carbon dioxide + 1-deoxy-D-xylulose 5-phosphate | cytosol | 4.1.3.37 | 1073386.3.3227.peg | -
DXPRIr: 1-deoxy-D-xylulose reductoisomerase, reversible | 1-deoxy-D-xylulose 5-phosphate + proton + Nicotinamide adenine dinucleotide phosphate - reduced <=> 2-C-methyl-D-erythritol 4-phosphate + Nicotinamide adenine dinucleotide phosphate | cytosol | 1.1.1.267 | HMPREF1203_RS13435 or WP_005808238.1 | -
MEPCT: 2-C-methyl-D-erythritol 4-phosphate cytidylyltransferase | 2-C-methyl-D-erythritol 4-phosphate + CTP + proton => 4-(cytidine 5-diphospho)-2-C-methyl-D-erythritol + Diphosphate | cytosol | 2.7.7.60 | HMPREF1203_RS12175 or WP_005808662.1 | -
CDPMEK: 4-(cytidine 5-diphospho)-2-C-methyl-D-erythritol kinase | 4-(cytidine 5-diphospho)-2-C-methyl-D-erythritol + ATP => 2-phospho-4-(cytidine 5-diphospho)-2-C-methyl-D-erythritol + ADP + proton | cytosol | 2.7.1.148 | HMPREF1203_RS18510 | -
MECDPS: 2-C-methyl-D-erythritol 2,4-cyclodiphosphate synthase | 2-phospho-4-(cytidine 5-diphospho)-2-C-methyl-D-erythritol => 2-C-methyl-D-erythritol 2,4-cyclodiphosphate + CMP | cytosol | 4.6.1.12 | HMPREF1203_RS04930 or WP_005782445.1 | -
MECDPDH2: 2C-methyl-D-erythritol 2,4 cyclodiphosphate dehydratase | 2-C-methyl-D-erythritol 2,4-cyclodiphosphate + Nicotinamide adenine dinucleotide - reduced => 1-hydroxy-2-methyl-2-(E)-butenyl 4-diphosphate + Water + Nicotinamide adenine dinucleotide | cytosol | 1.17.7.1 | HMPREF1203_RS03450 | -
DMPPS: 1-hydroxy-2-methyl-2-(E)-butenyl 4-diphosphate reductase (dmpp) | 1-hydroxy-2-methyl-2-(E)-butenyl 4-diphosphate + proton + Nicotinamide adenine dinucleotide - reduced => Dimethylallyl diphosphate + Water + Nicotinamide adenine dinucleotide | cytosol | 1.17.1.2 | HMPREF1203_RS13195 or WP_005808303.1 | -
DMPPS2r: 4-hydroxy-3-methylbut-2-enyl diphosphate reductase (NADP), reversible | 1-hydroxy-2-methyl-2-(E)-butenyl 4-diphosphate + proton + Nicotinamide adenine dinucleotide phosphate - reduced <=> Dimethylallyl diphosphate + Water + Nicotinamide adenine dinucleotide phosphate | cytosol | 1.17.1.2 | HMPREF1203_RS13195 or WP_005808303.1 | -
LCNGDMAT: dimethylallyl-diphosphate:leachianone-G 2-dimethylallyltransferase | Dimethylallyl diphosphate + Leachianone G <=> Diphosphate + Sophoraflavanone G | cytosol | - | HMPREF1203_RS07710 or HMPREF1203_RS08260 or WP_032538144.1 | -
NGNDMAT: dimethylallyl-diphosphate:naringenin 8-dimethylallyltransferase | Dimethylallyl diphosphate + Naringenin <=> Flavaprenin + Diphosphate | cytosol | - | HMPREF1203_RS13370 | -
IPDPS: 1-hydroxy-2-methyl-2-(E)-butenyl 4-diphosphate reductase (ipdp) | 1-hydroxy-2-methyl-2-(E)-butenyl 4-diphosphate + proton + Nicotinamide adenine dinucleotide - reduced => Water + Isopentenyl diphosphate + Nicotinamide adenine dinucleotide | cytosol | 1.17.1.2 | HMPREF1203_RS13195 or WP_005808303.1 | -
HETT: all-trans-Heptaprenyltransferase | all-trans-Heptaprenyl diphosphate + Isopentenyl diphosphate => all-trans-Octaprenyl diphosphate + Diphosphate | cytosol | 2.5.1.90 | - | -
PREN: prenyl transferase | Farnesyl diphosphate + 4 Isopentenyl diphosphate => all-trans-Heptaprenyl diphosphate + 4 Diphosphate | cytosol | 2.5.1.30 | - | -
IPDPS2: isopentenyl-diphosphateNAD(P)+ oxidoreductase | 1-hydroxy-2-methyl-2-(E)-butenyl 4-diphosphate + proton + Nicotinamide adenine dinucleotide phosphate - reduced => Water + Isopentenyl diphosphate + Nicotinamide adenine dinucleotide phosphate | cytosol | 1.17.1.2 | HMPREF1203_RS13195 or WP_005808303.1 | -

Genes: HMPREF1203_RS18510, HMPREF1203_RS13195, WP_005808303.1, HMPREF1203_RS13435, WP_005808238.1, 1073386.3.3227.peg, HMPREF1203_RS07710, HMPREF1203_RS08260, WP_032538144.1, HMPREF1203_RS03450, HMPREF1203_RS04930, WP_005782445.1, HMPREF1203_RS12175, WP_005808662.1, HMPREF1203_RS13370